Folate Biosynthesis in Shewanella woodyi ATCC 51908
Subsystem of Shewanella_woodyi_ATCC_51908_SEED_model (yw595/SEED), a genome-scale metabolic model of Shewanella woodyi ATCC 51908. It holds 20 reactions and 16 genes.

reaction | equation | compartment | EC | gene rule | PMID
rxn02504: 2-Amino-4-hydroxy-6-(D-erythro-1,2,3-trihydroxypropyl)-7,8- | Dihydroneopterin <-> Glycolaldehyde + 6-hydroxymethyl dihydropterin | cytosol | 4.1.2.25 | peg.1149 | -
rxn02503: ATP:2-amino-4-hydroxy-6-hydroxymethyl-7,8-dihydropteridine | ATP + 6-hydroxymethyl dihydropterin <-> AMP + 2-Amino-4-hydroxy-6-hydroxymethyl-7-8-dihydropteridinediphosphate | cytosol | 2.7.6.3 | (peg.1150) or (peg.3753) | -
rxn02201: 2-Amino-4-hydroxy-6-hydroxymethyl-7,8-dihydropteridine- | ABEE + 2-Amino-4-hydroxy-6-hydroxymethyl-7-8-dihydropteridinediphosphate -> PPi + Dihydropteroate | cytosol | 2.5.1.15 | peg.3524 | -
rxn02200: 2-Amino-4-hydroxy-6-hydroxymethyl-7,8-dihydropteridine:4- | ABEE + 6-hydroxymethyl dihydropterin <-> H2O + Dihydropteroate | cytosol | 2.5.1.15 | peg.3524 | -
rxn01603: 7,8-dihydropteroate:L-glutamate ligase (ADP-forming) | ATP + L-Glutamate + Dihydropteroate -> ADP + Phosphate + H+ + Dihydrofolate | cytosol | 6.3.2.17 | peg.2949 | -
rxn00686: 5,6,7,8-Tetrahydrofolate:NADP+ oxidoreductase | NADP + Tetrahydrofolate <-> NADPH + H+ + Dihydrofolate | cytosol | 1.5.1.3 | (peg.375) or (peg.999) | -
rxn01602: Dihydrofolate:NADP+ oxidoreductase | NADP + Dihydrofolate <-> NADPH + H+ + Folate | cytosol | 1.5.1.3 | (peg.375) or (peg.999) | -
rxn01351: 2'-Deoxyguanosine 5'-triphosphate pyrophosphohydrolase | H2O + dGTP -> PPi + dGMP | cytosol | 3.6.1.19 | peg.3315 | -
rxn00692: 5,10-Methylenetetrahydrofolate:glycine hydroxymethyltransferase | H2O + Glycine + 5-10-Methylenetetrahydrofolate <-> L-Serine + Tetrahydrofolate | cytosol | 2.1.2.1 | peg.1369 | -
rxn00689: Tetrahydrofolate:L-glutamate gamma-ligase (ADP-forming) | ATP + L-Glutamate + Tetrahydrofolate -> ADP + Phosphate + H+ + THF-L-glutamate | cytosol | 6.3.2.17 | peg.2949 | -
rxn00690: Formate:tetrahydrofolate ligase (ADP-forming) | ATP + Formate + Tetrahydrofolate <-> ADP + Phosphate + 10-Formyltetrahydrofolate | cytosol | 3.5.4.9 | peg.4284 | -
rxn01962: XTP pyrophosphohydrolase | H2O + XTP -> PPi + XMP | cytosol | 3.6.1.19 | peg.3315 | -
rxn00907: 5,10-methylenetetrahydrofolate:NADP+ oxidoreductase | NADP + 5-10-Methylenetetrahydrofolate <-> NADPH + 5-10-Methenyltetrahydrofolate | cytosol | 1.5.1.5 | peg.3081 | -
rxn01257: chorismate:L-glutamine aminotransferase | L-Glutamine + Chorismate <-> L-Glutamate + ADC | cytosol | 2.6.1.85 | (peg.2202) or (peg.2881) or (peg.4108) | -
rxn03841: 4-amino-4-deoxychorismate pyruvate-lyase | ADC -> Pyruvate + H+ + ABEE | cytosol | 4.1.3.38 | peg.1960 | -
rxn02518: 2'-Deoxyinosine-5'-triphosphate pyrophosphohydrolase | H2O + dITP -> PPi + dIMP | cytosol | 3.6.1.19 | peg.3315 | -
rxn00463: Uridine triphosphate pyrophosphohydrolase | H2O + UTP -> PPi + UMP | cytosol | 3.6.1.8 | peg.3315 | -
rxn01519: dUTP nucleotidohydrolase | H2O + dUTP -> PPi + dUMP | cytosol | 3.6.1.23 | (peg.3315) or (peg.4505) | -
rxn00301: Guanosine 5'-triphosphate pyrophosphohydrolase | H2O + GTP -> PPi + GMP | cytosol | 3.6.1.8 | peg.3315 | -
rxn00514: Inosine 5'-triphosphate pyrophosphohydrolase | H2O + ITP -> PPi + IMP | cytosol | 3.6.1.8 | peg.3315 | -

Genes: peg.3524, peg.1960, peg.1149, peg.3315, peg.1369, peg.3081, peg.2949, peg.1150, peg.3753, peg.4284, peg.2202, peg.2881, peg.4108, peg.4505, peg.375, peg.999